# Cardiolipin Biosynthesis CL(8:0/i-19:0/21:0/22:0) (SMP0466148)

Organism: Homo sapiens
Category: Metabolite Pathway / Metabolic

## Summary
Cardiolipin (CL) is an important component of the inner mitochondrial membrane where it constitutes about 20% of the total lipid composition. It is essential for the optimal function of numerous enzymes that are involved in mitochondrial energy metabolism (Wikipedia). Cardiolipin biosynthesis occurs mainly in the mitochondria, but there also exists an alternative synthesis route for CDP-diacylglycerol that takes place in the endoplasmic reticulum. This second route may supplement this pathway. All membrane-localized enzymes are coloured dark green in the image. First, dihydroxyacetone phosphate (or glycerone phosphate) from glycolysis is used by the cytosolic enzyme glycerol-3-phosphate dehydrogenase [NAD(+)] to synthesize sn-glycerol 3-phosphate. Second, the mitochondrial outer membrane enzyme glycerol-3-phosphate acyltransferase esterifies an acyl-group to the sn-1 position of sn-glycerol 3-phosphate to form 1-acyl-sn-glycerol 3-phosphate (lysophosphatidic acid or LPA). Third, the enzyme 1-acyl-sn-glycerol-3-phosphate acyltransferase converts LPA into phosphatidic acid (PA or 1,2-diacyl-sn-glycerol 3-phosphate) by esterifying an acyl-group to the sn-2 position of the glycerol backbone. PA is then transferred to the inner mitochondrial membrane to continue cardiolipin synthesis. Fourth, magnesium-dependent phosphatidate cytidylyltransferase catalyzes the conversion of PA into CDP-diacylglycerol. Fifth, CDP-diacylglycerol--glycerol-3-phosphate 3-phosphatidyltransferase synthesizes phosphatidylglycerophosphate (PGP). Sixth, phosphatidylglycerophosphatase and protein-tyrosine phosphatase dephosphorylates PGP to form phosphatidylglycerol (PG). Last, cardiolipin synthase catalyzes the synthesis of cardiolipin by transferring a phosphatidyl group from a second CDP-diacylglycerol to PG. It requires a divalent metal cation cofactor.

## References
PMID 16678169, PMID 21173190, PMID 22409430, PMID 16460752, PMID 24549054, PMID 7772607, PMID 14702039, PMID 17974005